Cardiolipin Biosynthesis CL(i-13:0/a-21:0/i-21:0/i-17:0) (SMP0056515, PW057433)

Organism: Homo sapiens
Category: Disease

Description
Cardiolipin (CL) is an important component of the inner mitochondrial membrane where it constitutes about 20% of the total lipid composition. It is essential for the optimal function of numerous enzymes that are involved in mitochondrial energy metabolism. (Wikipedia) Cardiolipin biosynthesis occurs mainly in the mitochondria, but there also exists an alternative synthesis route for CDP-diacylglycerol that takes place in the endoplasmic reticulum. This second route may supplement this pathway. All membrane-localized enzymes are coloured dark green in the image. First, dihydroxyacetone phosphate (or glycerone phosphate) from glycolysis is used by the cytosolic enzyme glycerol-3-phosphate dehydrogenase [NAD(+)] to synthesize sn-glycerol 3-phosphate. Second, the mitochondrial outer membrane enzyme glycerol-3-phosphate acyltransferase esterifies an acyl-group to the sn-1 position of sn-glycerol 3-phosphate to form 1-acyl-sn-glycerol 3-phosphate (lysophosphatidic acid or LPA). Third, the enzyme 1-acyl-sn-glycerol-3-phosphate acyltransferase converts LPA into phosphatidic acid (PA or 1,2-diacyl-sn-glycerol 3-phosphate) by esterifying an acyl-group to the sn-2 position of the glycerol backbone. PA is then transferred to the inner mitochondrial membrane to continue cardiolipin synthesis. Fourth, magnesium-dependent phosphatidate cytidylyltransferase catalyzes the conversion of PA into CDP-diacylglycerol. Fifth, CDP-diacylglycerol--glycerol-3-phosphate 3-phosphatidyltransferase synthesizes phosphatidylglycerophosphate (PGP). Sixth, phosphatidylglycerophosphatase and protein-tyrosine phosphatase dephosphorylates PGP to form phosphatidylglycerol (PG). Last, cardiolipin synthase catalyzes the synthesis of cardiolipin by transferring a phosphatidyl group from a second CDP-diacylglycerol to PG. It requires a divalent metal cation cofactor. Newly synthesized cardiolipins undergo remodeling, a process carried out by the enzyme tafazzin. A mutated tafazzin gene disrupts this post-synthetic remodeling and causes Barth syndrome (BTHS), an X-linked human disease (PMID: 16973164). BTHS patients seem to lack acyl specificity and consequently, many potential cardiolipin species can exist (PMID: 16226238).

Steps
1. NADH + Dihydroxyacetone phosphate + Hydrogen Ion => NAD + Glycerol 3-phosphate; catalysed by Glycerol-3-phosphate dehydrogenase [NAD(+)], cytoplasmic (GPD1)
2. Isotridecanoyl-CoA + Glycerol 3-phosphate => Coenzyme A + LPA(i-13:0/0:0); catalysed by Glycerol-3-phosphate acyltransferase 1, mitochondrial (GPAM)
3. LPA(i-13:0/0:0) + Anteisoheneicosanoyl-CoA => Coenzyme A + PA(i-13:0/a-21:0); catalysed by 1-acyl-sn-glycerol-3-phosphate acyltransferase epsilon (AGPAT5)
4. Cytidine triphosphate + PA(i-13:0/a-21:0) => Pyrophosphate + CDP-DG(i-13:0/a-21:0); catalysed by Phosphatidate cytidylyltransferase 2 (CDS2); EC 2.7.7.41
5. CDP-DG(i-13:0/a-21:0) + Glycerol 3-phosphate => Cytidine monophosphate + PGP(i-13:0/a-21:0); catalysed by CDP-diacylglycerol--glycerol-3-phosphate 3-phosphatidyltransferase, mitochondrial (PGS1); EC 2.7.8.5
6. PGP(i-13:0/a-21:0) + Water => PG(i-13:0/a-21:0) + Phosphate; catalysed by Phosphatidylglycerophosphatase and protein-tyrosine phosphatase 1 (PTPMT1)
7. CDP-DG(i-21:0/i-17:0) + PG(i-13:0/a-21:0) => Cytidine monophosphate + CL(i-13:0/a-21:0/i-21:0/i-17:0); catalysed by Cardiolipin synthase (CRLS1)

Linked pathways
Glycolysis via Dihydroxyacetone phosphate

Proteins
Phosphatidate cytidylyltransferase 2 (CDS2, O95674); Cardiolipin synthase (CRLS1, Q9UJA2); CDP-diacylglycerol--glycerol-3-phosphate 3-phosphatidyltransferase, mitochondrial (PGS1, Q32NB8); Glycerol-3-phosphate acyltransferase 1, mitochondrial (GPAM, Q9HCL2); Glycerol-3-phosphate dehydrogenase [NAD(+)], cytoplasmic (GPD1, P21695); Phosphatidylglycerophosphatase and protein-tyrosine phosphatase 1 (PTPMT1, Q8WUK0); 1-acyl-sn-glycerol-3-phosphate acyltransferase epsilon (AGPAT5, Q9NUQ2)

Metabolites
Anteisoheneicosanoyl-CoA; CDP-DG(i-13:0/a-21:0); CDP-DG(i-21:0/i-17:0); CL(i-13:0/a-21:0/i-21:0/i-17:0); Coenzyme A; Cytidine monophosphate; Cytidine triphosphate; Dihydroxyacetone phosphate; Glycerol 3-phosphate; Hydrogen Ion; Isotridecanoyl-CoA; LPA(i-13:0/0:0); NAD; NADH; PA(i-13:0/a-21:0); PG(i-13:0/a-21:0); PGP(i-13:0/a-21:0); Phosphate; Pyrophosphate; Water

References
PMID 16678169, PMID 21173190, PMID 22409430, PMID 18238778, PMID 16460752, PMID 24549054, PMID 7772607, PMID 14702039, PMID 17974005